Keratan sulfate degradation in Homo sapiens
Subsystem of blankName (saracardoso/Metabolic_Models), a genome-scale metabolic model of Homo sapiens. It holds 76 reactions and 13 genes.

1. MAR07373, EC 3.2.1.51
   H2O + keratan sulfate I -> 6-deoxy-L-galactose + keratan sulfate I, degradation product 1  (extracellular)
   Genes: FUCA2 or FUCA1

2. MAR07375, EC 3.2.1.51
   H2O + keratan sulfate I -> 6-deoxy-L-galactose + keratan sulfate I, degradation product 1  (lysosome)
   Genes: FUCA2 or FUCA1

3. MAR07376, EC 3.5.1.26
   H2O + keratan sulfate I, degradation product 1 -> [protein]-L-asparagine + keratan sulfate I, degradation product 2  (lysosome)
   Genes: AGA

4. MAR07377, EC 3.2.1.96
   H2O + keratan sulfate I, degradation product 2 -> keratan sulfate I, degradation product 3 + N-acetylglucosamine  (lysosome)
   Genes: ENGASE

5. MAR07378, EC 3.1.6.4, 3.2.1.18, 3.2.1.23, 3.4.16.5
   H2O + keratan sulfate I, degradation product 3 -> keratan sulfate I, degradation product 4 + N-acetylneuraminate  (lysosome)
   Genes: CTSA and GALNS and GLB1 and NEU1

6. MAR07379, EC 3.1.6.4, 3.2.1.18, 3.2.1.23, 3.4.16.5
   H2O + keratan sulfate I, degradation product 4 -> H+ + keratan sulfate I, degradation product 5 + sulfate  (lysosome)
   Genes: CTSA and GALNS and GLB1 and NEU1

7. MAR07380, EC 3.1.6.4, 3.2.1.18, 3.2.1.23, 3.4.16.5
   2 H2O + keratan sulfate I, degradation product 5 -> 2 galactose + keratan sulfate I, degradation product 6  (lysosome)
   Genes: CTSA and GALNS and GLB1 and NEU1

8. MAR07381, EC 3.1.6.14
   H2O + keratan sulfate I, degradation product 6 -> H+ + keratan sulfate I, degradation product 7 + sulfate  (lysosome)
   Genes: GNS

9. MAR07383, EC 3.2.1.52
   2 H2O + keratan sulfate I, degradation product 7 -> keratan sulfate I, degradation product 8 + 2 N-acetylglucosamine  (lysosome)
   Genes: HEXB or HEXD or HEXA

10. MAR07384, EC 3.1.6.4, 3.2.1.18, 3.2.1.23, 3.4.16.5
   H2O + keratan sulfate I, degradation product 8 -> galactose + keratan sulfate I, degradation product 9  (lysosome)
   Genes: CTSA and GALNS and GLB1 and NEU1

11. MAR07385, EC 3.1.6.14
   H2O + keratan sulfate I, degradation product 9 -> H+ + keratan sulfate I, degradation product 10 + sulfate  (lysosome)
   Genes: GNS

12. MAR07386, EC 3.2.1.52
   H2O + keratan sulfate I, degradation product 10 -> keratan sulfate I, degradation product 11 + N-acetylglucosamine  (lysosome)
   Genes: HEXB or HEXD or HEXA

13. MAR07388, EC 3.1.6.4, 3.2.1.18, 3.2.1.23, 3.4.16.5
   H2O + keratan sulfate I, degradation product 11 -> galactose + keratan sulfate I, degradation product 12  (lysosome)
   Genes: CTSA and GALNS and GLB1 and NEU1

14. MAR07389, EC 3.1.6.14
   H2O + keratan sulfate I, degradation product 12 -> H+ + keratan sulfate I, degradation product 13 + sulfate  (lysosome)
   Genes: GNS

15. MAR07390, EC 3.2.1.52
   H2O + keratan sulfate I, degradation product 13 -> keratan sulfate I, degradation product 14 + N-acetylglucosamine  (lysosome)
   Genes: HEXB or HEXD or HEXA

16. MAR07392, EC 3.1.6.4, 3.2.1.18, 3.2.1.23, 3.4.16.5
   H2O + keratan sulfate I, degradation product 14 -> galactose + keratan sulfate I, degradation product 15  (lysosome)
   Genes: CTSA and GALNS and GLB1 and NEU1

17. MAR07393, EC 3.1.6.14
   H2O + keratan sulfate I, degradation product 15 -> H+ + keratan sulfate I, degradation product 16 + sulfate  (lysosome)
   Genes: GNS

18. MAR07394, EC 3.2.1.52
   H2O + keratan sulfate I, degradation product 16 -> keratan sulfate I, degradation product 17 + N-acetylglucosamine  (lysosome)
   Genes: HEXB or HEXD or HEXA

19. MAR07396, EC 3.1.6.4, 3.2.1.18, 3.2.1.23, 3.4.16.5
   H2O + keratan sulfate I, degradation product 17 -> galactose + keratan sulfate I, degradation product 18  (lysosome)
   Genes: CTSA and GALNS and GLB1 and NEU1

20. MAR07397, EC 3.1.6.14
   H2O + keratan sulfate I, degradation product 18 -> H+ + keratan sulfate I, degradation product 19 + sulfate  (lysosome)
   Genes: GNS

21. MAR07399, EC 3.2.1.52
   H2O + keratan sulfate I, degradation product 19 -> keratan sulfate I, degradation product 20 + N-acetylglucosamine  (lysosome)
   Genes: HEXB or HEXD or HEXA

22. MAR07400, EC 3.1.6.4, 3.2.1.18, 3.2.1.23, 3.4.16.5
   H2O + keratan sulfate I, degradation product 20 -> galactose + keratan sulfate I, degradation product 21  (lysosome)
   Genes: CTSA and GALNS and GLB1 and NEU1

23. MAR07401, EC 3.1.6.14
   H2O + keratan sulfate I, degradation product 21 -> H+ + keratan sulfate I, degradation product 22 + sulfate  (lysosome)
   Genes: GNS

24. MAR07402, EC 3.2.1.52
   H2O + keratan sulfate I, degradation product 22 -> keratan sulfate I, degradation product 23 + N-acetylglucosamine  (lysosome)
   Genes: HEXB or HEXD or HEXA

25. MAR07404, EC 3.1.6.4, 3.2.1.18, 3.2.1.23, 3.4.16.5
   H2O + keratan sulfate I, degradation product 23 -> galactose + keratan sulfate I, degradation product 24  (lysosome)
   Genes: CTSA and GALNS and GLB1 and NEU1

26. MAR07405, EC 3.1.6.14
   H2O + keratan sulfate I, degradation product 24 -> H+ + keratan sulfate I, degradation product 25 + sulfate  (lysosome)
   Genes: GNS

27. MAR07406, EC 3.2.1.52
   H2O + keratan sulfate I, degradation product 25 -> keratan sulfate I, degradation product 26 + N-acetylglucosamine  (lysosome)
   Genes: HEXB or HEXD or HEXA

28. MAR07408, EC 3.1.6.4, 3.2.1.18, 3.2.1.23, 3.4.16.5
   H2O + keratan sulfate I, degradation product 26 -> galactose + keratan sulfate I, degradation product 27  (lysosome)
   Genes: CTSA and GALNS and GLB1 and NEU1

29. MAR07409, EC 3.1.6.14
   H2O + keratan sulfate I, degradation product 27 -> H+ + keratan sulfate I, degradation product 28 + sulfate  (lysosome)
   Genes: GNS

30. MAR07410, EC 3.2.1.52
   H2O + keratan sulfate I, degradation product 28 -> keratan sulfate I, degradation product 29 + N-acetylglucosamine  (lysosome)
   Genes: HEXB or HEXD or HEXA

31. MAR07412, EC 3.1.6.4, 3.2.1.18, 3.2.1.23, 3.4.16.5
   H2O + keratan sulfate I, degradation product 29 -> galactose + keratan sulfate I, degradation product 30  (lysosome)
   Genes: CTSA and GALNS and GLB1 and NEU1

32. MAR07413, EC 3.1.6.14
   H2O + keratan sulfate I, degradation product 30 -> H+ + keratan sulfate I, degradation product 31 + sulfate  (lysosome)
   Genes: GNS

33. MAR07414, EC 3.2.1.52
   H2O + keratan sulfate I, degradation product 31 -> keratan sulfate I, degradation product 32 + N-acetylglucosamine  (lysosome)
   Genes: HEXB or HEXD or HEXA

34. MAR07416, EC 3.1.6.4, 3.2.1.18, 3.2.1.23, 3.4.16.5
   H2O + keratan sulfate I, degradation product 32 -> galactose + keratan sulfate I, degradation product 33  (lysosome)
   Genes: CTSA and GALNS and GLB1 and NEU1

35. MAR07417, EC 3.1.6.14
   H2O + keratan sulfate I, degradation product 33 -> H+ + keratan sulfate I, degradation product 34 + sulfate  (lysosome)
   Genes: GNS

36. MAR07419, EC 3.2.1.52
   H2O + keratan sulfate I, degradation product 34 -> keratan sulfate I, degradation product 35 + N-acetylglucosamine  (lysosome)
   Genes: HEXB or HEXD or HEXA

37. MAR07420, EC 3.1.6.4, 3.2.1.18, 3.2.1.23, 3.4.16.5
   H2O + keratan sulfate I, degradation product 35 -> galactose + keratan sulfate I, degradation product 36  (lysosome)
   Genes: CTSA and GALNS and GLB1 and NEU1

38. MAR07421, EC 3.1.6.14
   H2O + keratan sulfate I, degradation product 36 -> H+ + keratan sulfate I, degradation product 37 + sulfate  (lysosome)
   Genes: GNS

39. MAR07422, EC 3.2.1.52
   H2O + keratan sulfate I, degradation product 37 -> keratan sulfate I, degradation product 38 + N-acetylglucosamine  (lysosome)
   Genes: HEXB or HEXD or HEXA

40. MAR07424, EC 3.1.6.4, 3.2.1.18, 3.2.1.23, 3.4.16.5
   H2O + keratan sulfate I, degradation product 38 -> galactose + keratan sulfate I, degradation product 39  (lysosome)
   Genes: CTSA and GALNS and GLB1 and NEU1

41. MAR07425, EC 3.2.1.52
   H2O + keratan sulfate I, degradation product 39 -> keratan sulfate I, degradation product 40 + N-acetylglucosamine  (lysosome)
   Genes: HEXB or HEXD or HEXA

42. MAR07426, EC 3.1.6.4, 3.2.1.18, 3.2.1.23, 3.4.16.5
   H2O + keratan sulfate I, degradation product 40 -> galactose + keratan sulfate I, degradation product 41  (lysosome)
   Genes: CTSA and GALNS and GLB1 and NEU1

43. MAR07427, EC 3.2.1.52
   H2O + keratan sulfate I, degradation product 41 -> (alpha-D-mannosyl)2-beta-D-mannosyl-N-acetylglucosamine + N-acetylglucosamine  (lysosome)
   Genes: HEXB or HEXD or HEXA

44. MAR07423, EC 3.2.1.52
   2 H2O + keratan sulfate I, degradation product 36 -> H+ + keratan sulfate I, degradation product 38 + N-acetylglucosamine + sulfate  (lysosome)
   Genes: HEXB or HEXD or HEXA

45. MAR07418, EC 3.2.1.52
   2 H2O + keratan sulfate I, degradation product 33 -> H+ + keratan sulfate I, degradation product 35 + N-acetylglucosamine + sulfate  (lysosome)
   Genes: HEXB or HEXD or HEXA

46. MAR07415, EC 3.2.1.52
   2 H2O + keratan sulfate I, degradation product 30 -> H+ + keratan sulfate I, degradation product 32 + N-acetylglucosamine + sulfate  (lysosome)
   Genes: HEXB or HEXD or HEXA

47. MAR07411, EC 3.2.1.52
   2 H2O + keratan sulfate I, degradation product 27 -> H+ + keratan sulfate I, degradation product 29 + N-acetylglucosamine + sulfate  (lysosome)
   Genes: HEXB or HEXD or HEXA

48. MAR07407, EC 3.2.1.52
   2 H2O + keratan sulfate I, degradation product 24 -> H+ + keratan sulfate I, degradation product 26 + N-acetylglucosamine + sulfate  (lysosome)
   Genes: HEXB or HEXD or HEXA

49. MAR07403, EC 3.2.1.52
   2 H2O + keratan sulfate I, degradation product 21 -> H+ + keratan sulfate I, degradation product 23 + N-acetylglucosamine + sulfate  (lysosome)
   Genes: HEXB or HEXD or HEXA

50. MAR07398, EC 3.2.1.52
   2 H2O + keratan sulfate I, degradation product 18 -> H+ + keratan sulfate I, degradation product 20 + N-acetylglucosamine + sulfate  (lysosome)
   Genes: HEXB or HEXD or HEXA

51. MAR07395, EC 3.2.1.52
   2 H2O + keratan sulfate I, degradation product 15 -> H+ + keratan sulfate I, degradation product 17 + N-acetylglucosamine + sulfate  (lysosome)
   Genes: HEXB or HEXD or HEXA

52. MAR07391, EC 3.2.1.52
   2 H2O + keratan sulfate I, degradation product 12 -> H+ + keratan sulfate I, degradation product 14 + N-acetylglucosamine + sulfate  (lysosome)
   Genes: HEXB or HEXD or HEXA

53. MAR07387, EC 3.2.1.52
   2 H2O + keratan sulfate I, degradation product 9 -> H+ + keratan sulfate I, degradation product 11 + N-acetylglucosamine + sulfate  (lysosome)
   Genes: HEXB or HEXD or HEXA

54. MAR07382, EC 3.2.1.52
   3 H2O + keratan sulfate I, degradation product 6 -> H+ + keratan sulfate I, degradation product 8 + 2 N-acetylglucosamine + sulfate  (lysosome)
   Genes: HEXB or HEXD or HEXA

55. MAR07455, EC 3.1.6.4, 3.2.1.18, 3.2.1.23, 3.4.16.5
   H2O + keratan sulfate II (core 2-linked) -> keratan sulfate II (core 2-linked), degradation product 1 + N-acetylneuraminate  (lysosome)
   Genes: CTSA and GALNS and GLB1 and NEU1

56. MAR07456, EC 3.1.6.4, 3.2.1.18, 3.2.1.23, 3.4.16.5
   H2O + keratan sulfate II (core 2-linked), degradation product 1 -> H+ + keratan sulfate II (core 2-linked), degradation product 2 + sulfate  (lysosome)
   Genes: CTSA and GALNS and GLB1 and NEU1

57. MAR07457, EC 3.1.6.4, 3.2.1.18, 3.2.1.23, 3.4.16.5
   2 H2O + keratan sulfate II (core 2-linked), degradation product 2 -> 2 galactose + keratan sulfate II (core 2-linked), degradation product 3  (lysosome)
   Genes: CTSA and GALNS and GLB1 and NEU1

58. MAR07458, EC 3.1.6.14
   H2O + keratan sulfate II (core 2-linked), degradation product 3 -> H+ + keratan sulfate II (core 2-linked), degradation product 4 + sulfate  (lysosome)
   Genes: GNS

59. MAR07460, EC 3.2.1.52
   H2O + keratan sulfate II (core 2-linked), degradation product 4 -> keratan sulfate II (core 2-linked), degradation product 5 + N-acetylglucosamine  (lysosome)
   Genes: HEXB or HEXD or HEXA

60. MAR07461, EC 3.1.6.4, 3.2.1.18, 3.2.1.23, 3.4.16.5
   H2O + keratan sulfate II (core 2-linked), degradation product 5 -> galactose + keratan sulfate II (core 2-linked), degradation product 6  (lysosome)
   Genes: CTSA and GALNS and GLB1 and NEU1

61. MAR07462, EC 3.2.1.52
   2 H2O + keratan sulfate II (core 2-linked), degradation product 6 -> H+ + keratan sulfate II (core 2-linked), degradation product 8 + N-acetylglucosamine + sulfate  (lysosome)
   Genes: HEXB or HEXD or HEXA

62. MAR07465, EC 3.1.6.4, 3.2.1.18, 3.2.1.23, 3.4.16.5
   H2O + keratan sulfate II (core 2-linked), degradation product 8 -> galactose + keratan sulfate II (core 2-linked), degradation product 9  (lysosome)
   Genes: CTSA and GALNS and GLB1 and NEU1

63. MAR07466, EC 3.2.1.52
   H2O + keratan sulfate II (core 2-linked), degradation product 9 -> F1alpha + N-acetylglucosamine  (lysosome)
   Genes: HEXB or HEXD or HEXA

64. MAR07467, EC 3.1.6.4, 3.2.1.18, 3.2.1.23, 3.4.16.5
   F1alpha + H2O -> core 6 + galactose  (lysosome)
   Genes: CTSA and GALNS and GLB1 and NEU1

65. MAR07468
   core 6 + H2O -> N-acetylglucosamine + Tn-antigen  (lysosome)

66. MAR07469, EC 3.2.1.49
   H+ + Tn-antigen + UDP -> [protein]-L-serine + UDP-N-acetyl-D-galactosamine  (lysosome)
   Genes: NAGA

67. N-Acetylgalactosaminidase, Alpha-, EC 3.2.1.49
   H+ + Tn-antigen + UDP -> UDP-N-acetyl-D-galactosamine + Protein-Linked Serine Or Threonine Residue (O-Glycosylation Site)  (lysosome)
   Genes: NAGA
   Evidence: PMID 2174888, 2551294

68. MAR07463, EC 3.1.6.14
   H2O + keratan sulfate II (core 2-linked), degradation product 6 -> H+ + keratan sulfate II (core 2-linked), degradation product 7 + sulfate  (lysosome)
   Genes: GNS

69. MAR07464, EC 3.2.1.52
   H2O + keratan sulfate II (core 2-linked), degradation product 7 -> keratan sulfate II (core 2-linked), degradation product 8 + N-acetylglucosamine  (lysosome)
   Genes: HEXB or HEXD or HEXA

70. MAR07459, EC 3.2.1.52
   2 H2O + keratan sulfate II (core 2-linked), degradation product 3 -> H+ + keratan sulfate II (core 2-linked), degradation product 5 + N-acetylglucosamine + sulfate  (lysosome)
   Genes: HEXB or HEXD or HEXA

71. MAR07484, EC 3.1.6.4, 3.2.1.18, 3.2.1.23, 3.4.16.5
   H2O + keratan sulfate II (core 4-linked) -> keratan sulfate II (core 4-linked), degradation product 1 + N-acetylneuraminate  (lysosome)
   Genes: CTSA and GALNS and GLB1 and NEU1

72. MAR07485, EC 3.1.6.4, 3.2.1.18, 3.2.1.23, 3.4.16.5
   H2O + keratan sulfate II (core 4-linked), degradation product 1 -> H+ + keratan sulfate II (core 4-linked), degradation product 2 + sulfate  (lysosome)
   Genes: CTSA and GALNS and GLB1 and NEU1

73. MAR07486, EC 3.1.6.4, 3.2.1.18, 3.2.1.23, 3.4.16.5
   2 H2O + keratan sulfate II (core 4-linked), degradation product 2 -> 2 galactose + keratan sulfate II (core 4-linked), degradation product 3  (lysosome)
   Genes: CTSA and GALNS and GLB1 and NEU1

74. MAR07487, EC 3.1.6.14
   H2O + keratan sulfate II (core 4-linked), degradation product 3 -> H+ + keratan sulfate II (core 4-linked), degradation product 4 + sulfate  (lysosome)
   Genes: GNS

75. MAR07489, EC 3.2.1.52
   2 H2O + keratan sulfate II (core 4-linked), degradation product 4 -> keratan sulfate II (core 2-linked), degradation product 5 + 2 N-acetylglucosamine  (lysosome)
   Genes: HEXB or HEXD or HEXA

76. MAR07488, EC 3.2.1.52
   3 H2O + keratan sulfate II (core 4-linked), degradation product 3 -> H+ + keratan sulfate II (core 2-linked), degradation product 5 + 2 N-acetylglucosamine + sulfate  (lysosome)
   Genes: HEXB or HEXD or HEXA

Genes: FUCA2, FUCA1, AGA, ENGASE, CTSA, GALNS, GLB1, NEU1, GNS, HEXB, HEXD, HEXA, NAGA